638_or_mb1_mdr_rdr_dp_mb2_lib_bz_fix (emmaatlls/git_repository_emma): Lipids
Organism: an organism or community that the file does not name
11 reactions and 4 genes.
The model file names no subsystems; reactions are grouped by the subsystem or pathway that their identifiers have in BiGG, VMH, KEGG or MetaCyc, so a group may be only a fragment of its pathway.

- ATP + CoA + Fatty acid (Iso-C14:0) ⇌ AMP + Iso C140 CoA + Diphosphate in the cytosol. Fatty acid  CoA ligase  Iso C140, encoded by PIEJJB_02118 or PIEJJB_03807.
- 0.1 Palmitoyl-CoA (n-C16:0CoA) + 0.03 Tetradecanoyl-CoA (n-C14:0CoA) + 0.01 1 Acyl sn glycerol 3 phsophate + 0.07 Iso C170 CoA + 0.17 Anteiso C170 CoA + 0.01 Iso C140 CoA + 0.2 Iso C150 CoA + 0.34 Anteiso C150 CoA + 0.05 Iso C160 CoA + 0.03 Stearyl CoA n C180CoA ⇌ CoA + 0.01 1 2 diacyl sn glycerol 3 phosphate in the cytosol. 1 acylglycerol 3 phosphate O acyltransferase, no gene assigned.
- 0.01 1 2 diacyl sn glycerol 3 phosphate + H2O → 0.01 1 2 diacylglycerol + Phosphate in the cytosol. Phosphatidic acid phosphatase, no gene assigned.
- 0.01 1 2 diacylglycerol + 2 UDPglucose → 0.01 Diglucosyl 1 2 diacylglycerol + 2 H+ + 2 UDP in the cytosol. UDP glucosyltransferase  diglucosyl, no gene assigned.
- Glycerol 3-phosphate + 0.1 Palmitoyl-CoA (n-C16:0CoA) + 0.03 Tetradecanoyl-CoA (n-C14:0CoA) + 0.07 Iso C170 CoA + 0.17 Anteiso C170 CoA + 0.01 Iso C140 CoA + 0.2 Iso C150 CoA + 0.34 Anteiso C150 CoA + 0.05 Iso C160 CoA + 0.03 Stearyl CoA n C180CoA → CoA + 0.01 1 Acyl sn glycerol 3 phsophate in the cytosol. Glycerol 3 phosphate O acyltransferase, no gene assigned.
- ATP + CoA + Fatty acid (Iso-C15:0) ⇌ AMP + Iso C150 CoA + Diphosphate in the cytosol. Fatty acid  CoA ligase  Iso C150, encoded by PIEJJB_02118 or PIEJJB_03807.
- ATP + CoA + Fatty acid (Anteiso-C15:0) ⇌ AMP + Anteiso C150 CoA + Diphosphate in the cytosol. Fatty acid  CoA ligase  anteiso C150, encoded by PIEJJB_02118 or PIEJJB_03807.
- ATP + CoA + Fatty acid (iso-C16:0) ⇌ AMP + Iso C160 CoA + Diphosphate in the cytosol. Fatty acid  CoA ligase  Iso C160, encoded by PIEJJB_02118 or PIEJJB_03807.
- ATP + CoA + Fatty acid (Iso-C17:0) ⇌ AMP + Iso C170 CoA + Diphosphate in the cytosol. Fatty acid  CoA ligase  Iso C170, encoded by PIEJJB_02118 or PIEJJB_03807.
- ATP + CoA + Fatty acid (Anteiso-C17:0) ⇌ AMP + Anteiso C170 CoA + Diphosphate in the cytosol. Fatty acid  CoA ligase  anteiso C170, encoded by PIEJJB_02118 or PIEJJB_03807.
- Acetyl-CoA + 17 H+ + 6 Malonyl CoA + 12 NADPH → 6 CO2 + 7 CoA + 5 H2O + 12 NADP+ + Tetradecanoate (n-C14:0) in the cytosol. B-ketoacyl synthetase (n-C14:0) (EC 2.3.1.41), encoded by PIEJJB_00709 and PIEJJB_02104.